One subsystem of AGORA2 Streptococcus pneumoniae GA13430, a genome-scale metabolic model of Streptococcus pneumoniae GA13430, version 2.01: 9 reactions and 13 genes.

1. tRNA uracil 4-sulfurtransferase
   Adenylyl-[ThiS protein] + S-sulfanylcysteine-[IscS protein] + NADPH <=> AMP + HS-[IscS protein] + NADP+ + Thiocarboxy-[ThiS protein]  (cytosol)
   Genes: 760770.3.804_15.peg

2. thiazole phosphate synthesis
   ATP + L-cysteine + 1-deoxy-D-xylulose 5-phosphate + L-tyrosine => 4-Hydroxy-benzyl alcohol + 4-Methyl-5-(2-phosphoethyl)-thiazole + L-alanine + AMP + CO2 + H2O + H+ + Diphosphate  (cytosol)
   Genes: unknown genes and CN23_RS08110

3. thiamine-phosphate diphosphorylase, EC 2.5.1.3
   2-Methyl-4-amino-5-hydroxymethylpyrimidine diphosphate + 4-Methyl-5-(2-phosphoethyl)-thiazole + H+ => Diphosphate + Thiamin monophosphate  (cytosol)
   Genes: CN23_RS06220 or CN23_RS06255

4. Thiamine-phosphate diphosphorylase
   2-Methyl-4-amino-5-hydroxymethylpyrimidine diphosphate + 4-Methyl-5-[2-(phosphonooxy)ethyl]-1,3-thiazole-2-carboxylate + 2 H+ <=> CO2 + Diphosphate + Thiamin monophosphate  (cytosol)
   Genes: 760770.3.634_5.peg or 760770.3.641_5.peg

5. Thiamin Pyrophosphokinase (Ec 2.7.6.2)
   ATP + Thiamin => AMP + H+ + Thiamine diphosphate  (cytosol)
   Genes: CN23_RS12515

6. thiaminase, EC 3.5.99.2
   H2O + Thiamin => 4-Amino-5-hydroxymethyl-2-methylpyrimidine + 4-Methyl-5-(2-hydroxyethyl)-thiazole + H+  (cytosol)
   Genes: CN23_RS06240

7. hydroxymethylpyrimidine kinase (ATP), EC 2.7.1.49
   4-Amino-5-hydroxymethyl-2-methylpyrimidine + ATP => 4-Amino-2-methyl-5-phosphomethylpyrimidine + ADP + H+  (cytosol)
   Genes: CN23_RS06260

8. phosphomethylpyrimidine kinase, EC 2.7.4.7
   4-Amino-2-methyl-5-phosphomethylpyrimidine + ATP => 2-Methyl-4-amino-5-hydroxymethylpyrimidine diphosphate + ADP  (cytosol)
   Genes: 760770.3.1513_18.peg or 760770.3.642_18.peg

9. hydroxyethylthiazole kinase, EC 2.7.1.50
   4-Methyl-5-(2-hydroxyethyl)-thiazole + ATP => 4-Methyl-5-(2-phosphoethyl)-thiazole + ADP + H+  (cytosol)
   Genes: CN23_RS06215 or CN23_RS06250

Subsystem: Thiamine metabolism